Atrazine degradation in Lactobacillus helveticus H10
Subsystem of Lactobacillus helveticus H10 (Tjmoutinho/Lactobacillus), a genome-scale metabolic model of Lactobacillus helveticus H10. It holds 4 reactions and 3 genes.
The model file names no subsystems; reactions are grouped by the subsystem or pathway that their identifiers have in BiGG, VMH, KEGG or MetaCyc, so a group may be only a fragment of its pathway.

- H2O + H+ + Cyromazine <-> NH3 + N-Cyclopropylammeline in the cytosol. rxn04779 (EC 3.5.4.-), encoded by 767462_._3_._peg_._232.
- H2O + H+ + N-Cyclopropylammeline <-> NH3 + N-Cyclopropylammelide in the cytosol. rxn04780 (EC 3.5.4.-), encoded by 767462_._3_._peg_._232.
- H2O + H+ + N-Cyclopropylammelide <-> Cyanuric acid + Cyclopropylamine in the cytosol. rxn04781 (EC 3.5.4.-), encoded by 767462_._3_._peg_._232.
- H2O + Biuret <-> NH3 + Allophanate in the cytosol. biuret amidohydrolase (EC 3.5.1.84), encoded by 767462_._3_._peg_._1449 or 767462_._3_._peg_._94.

Genes: 767462_._3_._peg_._232, 767462_._3_._peg_._1449, 767462_._3_._peg_._94